One subsystem of AGORA2 Enterococcus faecium E0120, a genome-scale metabolic model of Enterococcus faecium E0120, version 2.01: 8 reactions and 8 genes.

- L-Aspartate 4-semialdehyde + NADP+ + phosphate ⇌ 4-Phospho-L-aspartate + H+ + NADPH in the cytosol. aspartate-semialdehyde dehydrogenase (EC 1.2.1.11), encoded by 1138881.3.1357_2.peg.
- L-aspartate + ATP ⇌ 4-Phospho-L-aspartate + ADP in the cytosol. aspartate kinase (EC 2.7.2.4), encoded by 1138881.3.1356.peg.
- S-Aminomethyldihydrolipoylprotein + 5,6,7,8-Tetrahydrofolate → Dihydrolipolprotein + 5,10-Methylenetetrahydrofolate + Ammonium in the cytosol. glycine cleavage complex (EC 2.1.2.10), encoded by unknown gene and OGA_RS12430.
- Dihydrolipolprotein + NAD+ → H+ + Lipoylprotein + NADH in the cytosol. glycine-cleavage complex (EC 1.8.1.4), encoded by (OGA_RS12430 and unknown genes and OGA_RS12430).
- L-serine + 5,6,7,8-Tetrahydrofolate ⇌ Glycine + H2O + 5,10-Methylenetetrahydrofolate in the cytosol. Glycine Hydroxymethyltransferase, Reversible (EC 2.1.2.1), encoded by 1138881.3.2056.peg.
- Acetyl-CoA + Glycine ⇌ L-2-amino-3-oxobutanoic acid + CoA in the cytosol. glycine C-acetyltransferase (EC 2.3.1.29), encoded by 1138881.3.402_4.peg.
- 3-Phospho-D-glycerate + NAD+ ⇌ 3-phosphonatooxypyruvate(3-) + H+ + NADH in the cytosol. 3-Phospho-D-glycerateNAD+ 2-oxidoreductase (EC 1.1.1.95), encoded by 1138881.3.2018.peg or 1138881.3.2335.peg.
- NAD+ + L-threonine → L-2-amino-3-oxobutanoic acid + H+ + NADH in the cytosol. L-threonine dehydrogenase (EC 1.1.1.103), encoded by 1138881.3.403.peg.

Genes: 1138881.3.1357_2.peg, 1138881.3.1356.peg, OGA_RS12430, 1138881.3.2056.peg, 1138881.3.402_4.peg, 1138881.3.2018.peg, 1138881.3.2335.peg, 1138881.3.403.peg

Subsystem: Glycine, serine, alanine, and threonine metabolism